Glycine, serine, alanine, and threonine metabolism in Mus musculus
Subsystem of mouse brain-specific GEM (BaloniLab/iMiceBrain), a genome-scale metabolic model of Mus musculus. It holds 35 reactions and 27 genes.

1. Glycine hydroxymethyltransferase  reversible  mitochondrial, EC 2.1.2.1
   L-Serine + 5,6,7,8-Tetrahydrofolate <=> H2O + Glycine + 5,10-Methylenetetrahydrofolate  (mitochondrion)
   Genes: Shmt2 or Shmt1

2. 5 aminolevulinate synthase, EC 2.3.1.37
   H+ + Succinyl Coenzyme A + Glycine => CoA + CO2 + 5-Amino-4-Oxopentanoate  (mitochondrion)
   Genes: Alas2 or Gcat or Alas1

3. Glycine C-acetyltransferase, EC 2.3.1.29, 2.3.1.37
   Acetyl Coenzyme A + Glycine <=> CoA + L-2-Amino-3-Oxobutanoic Acid  (mitochondrion)
   Genes: Gcat

4. L-threonine 3-dehydrogenase, mitochondrial, EC 1.1.1.103
   NAD+ + L-Threonine <=> H+ + NADH + L-2-Amino-3-Oxobutanoic Acid  (mitochondrion)
   Genes: Tdh

5. Glycine cleavage complex  lipoylprotein   mitochondrial, EC 1.4.4.2
   H+ + Glycine + Lipoylprotein <=> CO2 + S-Aminomethyldihydrolipoylprotein  (mitochondrion)
   Genes: Amt and Dld and Gldc and Gcsh

6. Glycine cleavage complex  lipoylprotein  irreversible  mitochondrial, EC 2.1.2.10
   5,6,7,8-Tetrahydrofolate + S-Aminomethyldihydrolipoylprotein => Ammonium + 5,10-Methylenetetrahydrofolate + Dihydrolipolprotein  (mitochondrion)
   Genes: Amt and Dld and Gldc and Gcsh

7. Glycine cleavage complex  lipoylprotein   mitochondrial, EC 1.8.1.4
   NAD+ + Dihydrolipolprotein <=> H+ + NADH + Lipoylprotein  (mitochondrion)
   Genes: Amt and Dld and Gldc and Gcsh

8. Glycine cleavage complex  lipoamide   mitochondrial, EC 1.4.4.2
   H+ + Lipoamide + Glycine <=> CO2 + S-Aminomethyldihydrolipoamide  (mitochondrion)
   Genes: Amt and Dld and Gldc and Gcsh

9. Glycine cleavage system  lipoamide  irreversible  mitochondrial, EC 2.1.2.10
   5,6,7,8-Tetrahydrofolate + S-Aminomethyldihydrolipoamide => Ammonium + Dihydrolipoamide + 5,10-Methylenetetrahydrofolate  (mitochondrion)
   Genes: Amt and Dld and Gldc and Gcsh

10. Glycine cleavage complex  lipoamide   mitochondrial, EC 1.8.1.4
   NAD+ + Dihydrolipoamide <=> H+ + NADH + Lipoamide  (mitochondrion)
   Genes: Amt and Dld and Gldc and Gcsh

11. Phosphoglycerate dehydrogenase, EC 1.1.1.95
   3-Phospho-D-Glycerate + NAD+ => H+ + NADH + 3-Phosphonatooxypyruvate  (cytoplasm)
   Genes: Phgdh

12. Phosphoserine transaminase, EC 2.6.1.52
   L-Glutamate + 3-Phosphonatooxypyruvate => 2-Oxoglutarate + O-Phospho-L-Serine  (cytoplasm)
   Genes: Psat1

13. Phosphoserine phosphatase (L-serine), EC 3.1.3.3
   H2O + O-Phospho-L-Serine => Orthophosphate + L-Serine  (cytoplasm)
   Genes: Psph

14. Serine-pyruvate aminotransferase, EC 2.6.1.51
   L-Serine + Pyruvate => L-Alanine + 3-Hydroxypyruvate  (cytoplasm)
   Genes: Agxt

15. L-Serine hydro-lyase, EC 4.3.1.17
   L-Serine => H2O + 2-Aminoacrylic Acid  (cytoplasm)
   Genes: Sds

16. 2-Aminoacrylate hydrolysis, EC 4.3.1.17
   H2O + 2-Aminoacrylic Acid => Pyruvate + Ammonium  (cytoplasm)
   Genes: Sds

17. Glycine hydroxymethyltransferase, reversible, EC 2.1.2.1
   L-Serine + 5,6,7,8-Tetrahydrofolate <=> H2O + 5,10-Methylenetetrahydrofolate + Glycine  (cytoplasm)
   Genes: Shmt1

18. Glycine N-methyltransferase, EC 2.1.1.156, 2.1.1.162, 2.1.1.20
   S-Adenosyl-L-Methionine + Glycine => H+ + S-Adenosyl-L-Homocysteine + Sarcosine  (cytoplasm)
   Genes: Gnmt

19. N, N-Dimethylglycine:Electron-Transfer Flavoprotein Oxidoreductase (Demethylating)
   H+ + NADPH + Formaldehyde + Sarcosine <=> H2O + NADP+ + N,N-Dimethylglycine  (cytoplasm)
   Genes: Pdpr or Dmgdh

20. Glycolate oxidase, EC 1.1.3.15
   Oxygen + Glycolate => Hydrogen Peroxide + Glyoxylate  (cytoplasm)
   Genes: Hao1 or Hao2

21. Serine-pyruvate aminotransferase (irreversible), peroxisomal, EC 2.6.1.51
   Pyruvate + L-Serine => L-Alanine + 3-Hydroxypyruvate  (peroxisome)
   Genes: Agxt

22. Choline dehydrogenase (FAD acceptor), mitochondrial, EC 1.1.99.1
   FAD + Choline => FADH2 + Betaine Aldehyde  (mitochondrion)
   Genes: Chdh

23. Betaine-aldehyde dehydrogenase, mitochondrial, EC 1.2.1.8
   NAD+ + H2O + Betaine Aldehyde => 2 H+ + NADH + Glycine Betaine  (mitochondrion)

24. Homoserine kinase, EC 2.7.1.39
   ATP + L-Homoserine => H+ + ADP + O-Phosphonato-L-Homoserine  (cytoplasm)

25. Threonine synthase, EC 4.2.3.1
   H2O + O-Phosphonato-L-Homoserine => Orthophosphate + L-Threonine  (cytoplasm)
   Genes: Thnsl1

26. L-threonine deaminase, EC 4.3.1.19
   L-Threonine => Ammonium + 2-Oxobutanoate  (cytoplasm)
   Genes: Sds or Sdsl

27. 2-Oxobutanoate dehydrogenase, cytosolic
   CoA + NAD+ + 2-Oxobutanoate => NADH + CO2 + Propanoyl Coenzyme A  (cytoplasm)

28. Threonine aldolase, EC 4.1.2.48, 4.1.2.5
   L-Threonine => Glycine + Acetaldehyde  (cytoplasm)

29. Choline dehydrogenase, EC 1.1.1.1
   NAD+ + Choline => H+ + NADH + Betaine Aldehyde  (cytoplasm)
   Genes: Chdh

30. Betaine-aldehyde dehydrogenase, EC 1.2.1.8
   H2O + NAD+ + Betaine Aldehyde <=> 2 H+ + NADH + Glycine Betaine  (cytoplasm)
   Genes: Aldh7a1

31. Betaine-aldehyde dehydrogenase, EC 1.2.1.8
   H2O + NADP+ + Betaine Aldehyde <=> 2 H+ + NADPH + Glycine Betaine  (cytoplasm)
   Genes: Aldh7a1

32. Betaine-homocysteine S-methyltransferase, EC 2.1.1.5
   L-Homocysteine + Glycine Betaine => L-Methionine + N,N-Dimethylglycine  (cytoplasm)
   Genes: Bhmt2 or Bhmt

33. Sarcosine oxidase, peroxisomal, EC 1.5.3.1
   Oxygen + H2O + Sarcosine => Hydrogen Peroxide + Glycine + Formaldehyde  (peroxisome)
   Genes: Pipox

34. Glycine oxidase, perixosomal, EC 1.4.3.19, 1.4.3.3
   Oxygen + H2O + Glycine => Hydrogen Peroxide + Ammonium + Glyoxylate  (peroxisome)

35. Dimethylglycine dehydrogenase, mitochondrial
   FAD + H2O + N,N-Dimethylglycine => FADH2 + Sarcosine + Formaldehyde  (mitochondrion)
   Genes: Dmgdh